Path2Models BMID000000142045: Butanoate metabolism
Organism: Acidaminococcus intestini (strain RyC-MR95)
14 reactions and 18 genes.
The model assigns no subsystems; reactions are grouped by the KEGG pathway of their KEGG reaction, so a group may be only a fragment of its pathway. Arrows are two-way because the pipeline did not curate directions.

1. Acetyl-CoA:acetyl-CoA C-acetyltransferase, EC 2.3.1.16, 2.3.1.9
   CoA + acetoacetyl-CoA(4-) <=> 2 acetyl-CoA(4-)  (intracellular)
   Genes: Acin_0440 or Acin_0719

2. (S)-3-hydroxy-3-methylglutaryl-CoA acetoacetate-lyase (acetyl-CoA-forming), EC 4.1.3.4
   acetoacetate + acetyl-CoA(4-) <=> (3S)-3-hydroxy-3-methylglutaryl-CoA(5-)  (intracellular)
   Genes: Acin_0032

3. Acetyl-CoA:formate C-acetyltransferase, EC 1.97.1.4, 2.3.1.54
   CoA + pyruvate <=> acetyl-CoA(4-) + formate  (intracellular)
   Genes: Acin_2025 or Acin_2175

4. (E)-Glutaconate CoA-transferase, EC 2.8.3.12
   H(+) + 2-hydroxyglutarate(2-) + acetyl-CoA(4-) <=> acetate + 2-Hydroxyglutaryl-CoA  (intracellular)
   Genes: Acin_0316 or Acin_0317

5. pyruvate:ferredoxin 2-oxidoreductase (CoA-acetylating), EC 1.2.7.-, 1.2.7.1
   H(+) + CO(2) + reduced ferredoxin + acetyl-CoA(4-) <=> CoA + oxidized ferredoxin + pyruvate  (intracellular)
   Genes: Acin_2025 or Acin_2175 or Acin_0057 or Acin_2032

6. pyruvate:pyruvate acetaldehydetransferase (decarboxylating), EC 2.2.1.6, 4.1.3.18
   H(+) + 2 pyruvate <=> CO(2) + 2-acetyllactate  (intracellular)
   Genes: Acin_0041 or Acin_0108 or Acin_0109

7. (R)-Malate:NAD+ oxidoreductase (decarboxylating), EC 1.1.1.83
   (R)-malate(2-) + NAD(+) <=> NADH(2-) + CO(2) + pyruvate  (intracellular)
   Genes: Acin_0560

8. (S)-3-Hydroxybutanoyl-CoA:NAD+ oxidoreductase, EC 1.1.1.157, 1.1.1.211, 1.1.1.35
   H(+) + NADH(2-) + acetoacetyl-CoA(4-) <=> (S)-3-hydroxybutanoyl-CoA(4-) + NAD(+)  (intracellular)
   Genes: Acin_0721 or Acin_1270

9. (S)-3-Hydroxybutanoyl-CoA:NADP+ oxidoreductase, EC 1.1.1.157, 1.1.1.35
   H(+) + acetoacetyl-CoA(4-) + NADPH <=> (S)-3-hydroxybutanoyl-CoA(4-) + NADP(+)  (intracellular)
   Genes: Acin_0721 or Acin_1270

10. (S)-3-Hydroxybutanoyl-CoA hydro-lyase, EC 4.2.1.-, 4.2.1.116, 4.2.1.17, 4.2.1.55
   H2O + crotonoyl-CoA(4-) <=> (S)-3-hydroxybutanoyl-CoA(4-)  (intracellular)
   Genes: Acin_0722

11. (3R)-3-Hydroxybutanoyl-CoA hydro-lyase, EC 1.1.1.36, 4.2.1.55
   H2O + crotonoyl-CoA(4-) <=> (R)-3-hydroxybutanoyl-CoA(4-)  (intracellular)
   Genes: Acin_0722

12. Vinylacetyl-CoA delta3-delta2-isomerase, EC 5.3.3.3
   crotonoyl-CoA(4-) <=> vinylacetyl-CoA(4-)  (intracellular)
   Genes: Acin_2034

13. 4-hydroxybutanoyl-CoA hydro-lyase, EC 4.2.1.120
   H2O + vinylacetyl-CoA(4-) <=> 4-hydroxybutyryl-CoA(4-)  (intracellular)
   Genes: Acin_2034

14. ATP:butanoate 1-phosphotransferase, EC 2.7.2.7
   ATP + butyrate <=> butanoyl phosphate(2-) + ADP  (intracellular)
   Genes: Acin_1094